Glycolysis / Gluconeogenesis in Bacteroides intestinalis
Subsystem of 329854.497 (emmamglass/ProbioticsAndWomensHealth), a genome-scale metabolic model of Bacteroides intestinalis. It holds 24 reactions and 52 genes.
The model file names no subsystems; reactions are grouped by the subsystem or pathway that their identifiers have in BiGG, VMH, KEGG or MetaCyc, so a group may be only a fragment of its pathway.
Gene identifiers with a prefix, such as bis:DXK01_019340, appear to be sequence matches in KEGG and can belong to other species.

1. Aldose 1-epimerase, EC 5.1.3.3
   D-Glucose <-> beta-D-Glucose  (cytosol)
   Genes: bis:DXK01_019340 or bis:DXK01_005790 or synp:Syn7502_02178 or bis:DXK01_000600 or poc:NCTC13071_00871 or bis:DXK01_004155 or bis:DXK01_019275 or pdn:HMPREF9137_1999

2. Glucokinase, EC 2.7.1.1, 2.7.1.2
   ATP + beta-D-Glucose <-> beta-D-Glucose 6-phosphate + ADP + H+  (cytosol)
   Genes: bis:DXK01_002035 or bis:DXK01_018955 or bis:DXK01_021910 or bon:A361_20835 or bis:DXK01_000635 or myl:C3E77_01360 or bis:DXK01_009870

3. Glucose-6-Phosphate Isomerase, EC 5.1.3.15, 5.3.1.9
   D-glucose-6-phosphate <-> beta-D-Glucose 6-phosphate  (cytosol)
   Genes: bis:DXK01_000045

4. Glucose-6-Phosphate Isomerase, EC 5.3.1.9
   beta-D-Glucose 6-phosphate <-> D-fructose-6-phosphate  (cytosol)
   Genes: bis:DXK01_000045

5. ALCOHOL-DEHYDROG-RXN, EC 1.1.1.1, 1.1.1.71
   Ethanol + NAD <-> Acetaldehyde + NADH + H+  (cytosol)
   Genes: mwa:E4K62_17995 or rho:RHOM_16595 or bfr:BF1290

6. Phosphoglucomutase, EC 5.4.2.2, 5.4.2.5
   Glucose-1-phosphate <-> D-glucose-6-phosphate  (cytosol)
   Genes: bis:DXK01_014640 or salx:SALLE_v1c03860

7. 2-Phospho-D-glycerate 2,3-phosphomutase, EC 5.4.2.1, 5.4.2.11, 5.4.2.12
   3-Phosphoglycerate <-> 2-Phospho-D-glycerate  (cytosol)
   Genes: bis:DXK01_008540 or bis:DXK01_015090 or bis:DXK01_003270

8. 14-3-2-protein, EC 4.2.1.11
   2-Phospho-D-glycerate <-> H2O + Phosphoenolpyruvate  (cytosol)
   Genes: bis:DXK01_011190

9. ATP:pyruvate 2-O-phosphotransferase, EC 2.7.1.40
   ADP + Phosphoenolpyruvate + H+ <-> ATP + Pyruvate  (cytosol)
   Genes: bis:DXK01_006400

10. pyruvate synthase, EC 1.2.7.-, 1.2.7.1
   CoA + Pyruvate + 2 Oxidizedferredoxin <-> CO2 + Acetyl-CoA + H+ + 2 Reducedferredoxin  (cytosol)
   Genes: bis:DXK01_006600 or bis:DXK01_019420 or bis:DXK01_021270 or thq:T2812B_05380 or bis:DXK01_019410 or bis:DXK01_006605

11. Acetate--Coa Ligase (Adp-Forming), EC 6.2.1.13
   ATP + CoA + Acetate <-> ADP + Phosphate + Acetyl-CoA  (cytosol)
   Genes: ppac:PAP_05270

12. pyruvate dehydrogenase E1 component alpha subunit, EC 1.2.4.1, 2.2.1.6, 4.1.1.1
   Pyruvate + TPP + H+ -> CO2 + 2-Hydroxyethyl-ThPP  (cytosol)
   Genes: bis:DXK01_022225 or bis:DXK01_022230

13. ATP:oxaloacetate carboxy-lyase (transphosphorylating), EC 4.1.1.49
   ATP + Oxaloacetate <-> ADP + CO2 + Phosphoenolpyruvate  (cytosol)
   Genes: bis:DXK01_006555

14. Acetyl-Coa Synthetase, EC 6.2.1.1
   ATP + CoA + Acetate -> PPi + AMP + Acetyl-CoA + H+  (cytosol)
   Genes: rch:RUM_09930 or bis:DXK01_002185

15. Alpha-D-Glucose-1-Phosphate Phosphohydrolase, EC 3.1.3.10
   H2O + Glucose-1-phosphate -> Phosphate + ALPHA-D-GLUCOSE  (cytosol)
   Genes: bis:DXK01_007240

16. ATP:alpha-D-glucose 6-phosphotransferase, EC 2.7.1.1, 2.7.1.2
   ATP + ALPHA-D-GLUCOSE <-> 6-O-phosphonato-alpha-D-glucopyranose + ADP + H+  (cytosol)
   Genes: bis:DXK01_002035 or bis:DXK01_018955 or bis:DXK01_021910 or bon:A361_20835 or bis:DXK01_000635 or myl:C3E77_01360 or bis:DXK01_009870

17. RXN-6182, EC 5.3.1.9
   6-O-phosphonato-alpha-D-glucopyranose <-> 6-O-phosphonato-beta-D-fructofuranose  (cytosol)
   Genes: bis:DXK01_000045

18. D-fructose 1,6-diphosphatase, EC 3.1.3.11
   H2O + 1,6-di-O-phosphonato-beta-D-fructofuranose <-> Phosphate + 6-O-phosphonato-beta-D-fructofuranose  (cytosol)
   Genes: bis:DXK01_018675

19. 6-phosphofructokinase, EC 2.7.1.11
   ATP + 6-O-phosphonato-beta-D-fructofuranose <-> ADP + H+ + 1,6-di-O-phosphonato-beta-D-fructofuranose  (cytosol)
   Genes: bis:DXK01_003635 or bis:DXK01_022170

20. 1,6-Diphosphofructose aldolase, EC 4.1.2.13
   1,6-di-O-phosphonato-beta-D-fructofuranose <-> Glycerone-phosphate + Glyceraldehyde3-phosphate  (cytosol)
   Genes: bis:DXK01_013085 or bcel:BcellWH2_04390 or dov:DSCO28_33870

21. Triosephosphate Isomerase, EC 5.3.1.1
   Glyceraldehyde3-phosphate <-> Glycerone-phosphate  (cytosol)
   Genes: peo:AS203_08950 or bis:DXK01_000900

22. 3-phosphoglyceraldehyde dehydrogenase, EC 1.2.1.12, 1.2.1.59
   NAD + Phosphate + Glyceraldehyde3-phosphate <-> 1,3-Bisphospho-D-glycerate + NADH + H+  (cytosol)
   Genes: bis:DXK01_010440

23. 3-PGK, EC 2.7.2.3
   ATP + 3-Phosphoglycerate <-> ADP + 1,3-Bisphospho-D-glycerate  (cytosol)
   Genes: bis:DXK01_020910

24. Enzyme N6-(Dihydrolipoyl)Lysine:Nad+ Oxidoreductase; Dihydrolipoyl Dehydrogenase, EC 1.8.1.4
   NAD + Dihydrolipoamide-E <-> Enzyme N6-(lipoyl)lysine + NADH + H+  (cytosol)
   Genes: bis:DXK01_008440 or mpe:MYPE5110 or bis:DXK01_005105

Genes: bis:DXK01_006600, bis:DXK01_019420, bis:DXK01_021270, thq:T2812B_05380, bis:DXK01_019410, bis:DXK01_006605, bis:DXK01_006400, bis:DXK01_019340, bis:DXK01_005790, synp:Syn7502_02178, bis:DXK01_000600, poc:NCTC13071_00871, bis:DXK01_004155, bis:DXK01_019275, pdn:HMPREF9137_1999, mwa:E4K62_17995, rho:RHOM_16595, bfr:BF1290, bis:DXK01_002035, bis:DXK01_018955, bis:DXK01_021910, bon:A361_20835, bis:DXK01_000635, myl:C3E77_01360, bis:DXK01_009870, bis:DXK01_013085, bcel:BcellWH2_04390, dov:DSCO28_33870, bis:DXK01_011190, bis:DXK01_014640, salx:SALLE_v1c03860, bis:DXK01_018675, peo:AS203_08950, bis:DXK01_000900, bis:DXK01_022225, bis:DXK01_022230, bis:DXK01_003635, bis:DXK01_022170, bis:DXK01_008540, bis:DXK01_015090, bis:DXK01_003270, bis:DXK01_006555, rch:RUM_09930, bis:DXK01_002185, bis:DXK01_010440, bis:DXK01_007240, bis:DXK01_008440, mpe:MYPE5110, bis:DXK01_005105, bis:DXK01_000045, ppac:PAP_05270, bis:DXK01_020910